m_model_modified (jdtibochab/coralme-models): Cofactor and Prosthetic Group Biosynthesis
Organism: an organism or community that the file does not name
73 reactions and 56 genes.

reaction | equation | compartment | EC | gene rule | PMID
4-Hydroxy-L-threonine synthase | H2O [cytosol] + O-Phospho-4-hydroxy-L-threonine [[] => 4-Hydroxy-L-threonine [[] + Phosphate [cytosol] | several | 4.2.3, 4.2.3.1 | CLJU_c40360 or CLJU_c33180 | -
acyl-carrier protein synthase | apoprotein + CoA => acyl carrier protein + H+ + Adenosine 3',5'-bisphosphate | cytosol | 2.7.8.7 | CLJU_c03000 | -
4-amino-4-deoxychorismate synthase | chorismate [[] + L-Glutamine [cytosol] => 4-amino-4-deoxychorismate [cytosol] + L-Glutamate [cytosol] | several | 2.6.1.85 | CLJU_c36020 and CLJU_c36010 | -
4-aminobenzoate synthase | 4-amino-4-deoxychorismate [cytosol] => 4-Aminobenzoate [cytosol] + H+ [cytosol] + Pyruvate [[] | several | 4.1.3.38 | CLJU_c36000 | -
dihydropteroate synthase | 4-Aminobenzoate + 6-hydroxymethyl-dihydropterin pyrophosphate => Dihydropteroate + Diphosphate | cytosol | 2.5.1.15 | CLJU_c06340 | -
dihydrofolate synthase | ATP + Dihydropteroate + L-Glutamate => ADP + 7,8-Dihydrofolate + H+ + Phosphate | cytosol | 6.3.2.12, 6.3.2.17 | CLJU_c34680 | -
dihydrofolate reductase | 7,8-Dihydrofolate + H+ + NADPH <=> NADP+ + 5,6,7,8-Tetrahydrofolate | cytosol | 1.5.1.3 | CLJU_c24490 | -
1-deoxy-D-xylulose 5-phosphate synthase | Glyceraldehyde 3-phosphate [cytosol] + H+ [cytosol] + Pyruvate [[] => CO2 [cytosol] + 1-deoxy-D-xylulose 5-phosphate [cytosol] | several | 2.2.1.7 | CLJU_c11160 | -
1-deoxy-D-xylulose reductoisomerase | 1-deoxy-D-xylulose 5-phosphate + H+ + NADPH => 2-C-methyl-D-erythritol 4-phosphate + NADP+ | cytosol | 1.1.1.267 | CLJU_c13080 | -
2-C-methyl-D-erythritol 4-phosphate cytidylyltransferase | 2-C-methyl-D-erythritol 4-phosphate + CTP + H+ => 4-(cytidine 5'-diphospho)-2-C-methyl-D-erythritol + Diphosphate | cytosol | 2.7.7.60 | CLJU_c41280 | -
4-(cytidine 5'-diphospho)-2-C-methyl-D-erythritol kinase | 4-(cytidine 5'-diphospho)-2-C-methyl-D-erythritol + ATP => 2-phospho-4-(cytidine 5'-diphospho)-2-C-methyl-D-erythritol + ADP + H+ | cytosol | 2.7.1.148 | CLJU_c02110 | -
2-C-methyl-D-erythritol 2,4-cyclodiphosphate synthase | 2-phospho-4-(cytidine 5'-diphospho)-2-C-methyl-D-erythritol => 2-C-methyl-D-erythritol 2,4-cyclodiphosphate + CMP | cytosol | 4.6.1.12 | CLJU_c01570 | -
Glutamyl-tRNA synthetase | ATP + L-Glutamate + tRNA (Glu) => AMP + L-Glutamyl-tRNA(Glu) + Diphosphate | cytosol | 6.1.1, 6.1.1.17, 6.1.1.24 | CLJU_c13390 | -
glutamyl-tRNA reductase | L-Glutamyl-tRNA(Glu) + H+ + NADPH => L-Glutamate 1-semialdehyde + NADP+ + tRNA (Glu) | cytosol | 1.2.1.70 | CLJU_c04480 | -
glutamate-1-semialdehyde aminotransferase | L-Glutamate 1-semialdehyde <=> 5-Amino-4-oxopentanoate | cytosol | 5.4.3.8 | CLJU_c04490 | -
porphobilinogen synthase | 2 5-Amino-4-oxopentanoate => 2 H2O + H+ + Porphobilinogen | cytosol | 4.2.1.24 | CLJU_c31960 | -
hydroxymethylbilane synthase | H2O + 4 Porphobilinogen => Hydroxymethylbilane + 4 Ammonium | cytosol | 2.5.1.61, 4.3.1.8 | CLJU_c31980 | -
uroporphyrinogen-III synthase | Hydroxymethylbilane => H2O + Uroporphyrinogen III | cytosol | 4.2.1.75 | CLJU_c31970 | -
uroporphyrinogen methyltransferase | 2 S-Adenosyl-L-methionine + Uroporphyrinogen III => 2 S-Adenosyl-L-homocysteine + dihydrosirohydrochlorin + H+ | cytosol | 2.1.1.107 | CLJU_c31970 | -
sirohydrochlorin dehydrogenase (NAD) | dihydrosirohydrochlorin + NAD+ => H+ + NADH + sirohydrochlorin | cytosol | 1.3.1.76 | CLJU_c31990 | -
sirohydrochlorin ferrochelatase | Fe2+ + sirohydrochlorin => 3 H+ + Siroheme | cytosol | 4.99.1.4 | CLJU_c31990 | -
5-amino-6-(5-phosphoribosylamino)uracil reductase | 5-Amino-6-(5'-phosphoribosylamino)uracil + H+ + NADPH => 5-Amino-6-(5'-phosphoribitylamino)uracil + NADP+ | cytosol | 1.1.1.193 | CLJU_c22090 | -
aspartate 1-decarboxylase | L-Aspartate + H+ => beta-Alanine + CO2 | cytosol | 4.1.1.11, 4.1.1.15 | - | -
pantothenate synthase | beta-Alanine + ATP + (R)-Pantoate => AMP + H+ + (R)-Pantothenate + Diphosphate | cytosol | 6.3.2.1 | - | -
pantothenate kinase | ATP + (R)-Pantothenate => D-4'-Phosphopantothenate + ADP + H+ | cytosol | 2.7.1.33 | CLJU_c41520 | -
phosphopantothenate-cysteine ligase | D-4'-Phosphopantothenate + CTP + L-Cysteine => N-((R)-4-Phosphopantothenoyl)-L-cysteine + CMP + H+ + Diphosphate | cytosol | 6.3.2.5 | CLJU_c12540 | -
phosphopantothenoylcysteine decarboxylase | N-((R)-4-Phosphopantothenoyl)-L-cysteine + H+ => CO2 + Pantetheine 4'-phosphate | cytosol | 4.1.1.36 | CLJU_c12540 | -
pantetheine-phosphate adenylyltransferase | ATP + H+ + Pantetheine 4'-phosphate => Dephospho-CoA + Diphosphate | cytosol | 2.7.7.3 | CLJU_c12720 | -
dephospho-CoA kinase | ATP + Dephospho-CoA => ADP + CoA + H+ | cytosol | 2.7.1.24 | CLJU_c33600 | -
Cobinamide adenyltransferase | ATP + Cobinamide + H+ <=> Adenosyl cobinamide + Inorganic triphosphate | cytosol | 2.5.1.17 | CLJU_c31820 | -
Adenosyl cobinamide kinase | Adenosyl cobinamide + ATP => Adenosyl cobinamide phosphate + ADP + H+ | cytosol | 2.7.1.156 | CLJU_c35520 | -
Adenosyl cobinamide phosphate guanyltransferase | Adenosyl cobinamide phosphate + GTP + H+ => Adenosine-GDP-cobinamide + Diphosphate | cytosol | 2.7.7.62 | CLJU_c35520 | -
Adenosylcobalamin 5'-phosphate synthase | Adenosine-GDP-cobinamide + N1-(alpha-D-ribosyl)-5,6-dimethylbenzimidazole => Adenosylcobalamin + GMP + H+ | cytosol | 2.7.8.26 | CLJU_c35530 | -
cob(I)alamin adenosyltransferase | ATP + Cob(I)alamin + H+ <=> Adenosylcobalamin + Inorganic triphosphate | cytosol | 2.5.1.17 | CLJU_c31820 | -
3,4-Dihydroxy-2-butanone-4-phosphate synthase | D-Ribulose 5-phosphate [cytosol] => 3,4-dihydroxy-2-butanone 4-phosphate [cytosol] + Formate [[] + H+ [cytosol] | several | 4.1.99.12 | CLJU_c22070 | -
riboflavin synthase | 4-(1-D-Ribitylamino)-5-aminouracil + 3,4-dihydroxy-2-butanone 4-phosphate => 6,7-Dimethyl-8-(1-D-ribityl)lumazine + 2 H2O + Phosphate | cytosol | 2.5.1.78, 2.5.1.9 | CLJU_c22060 | -
1-hydroxy-2-methyl-2-(E)-butenyl 4-diphosphate reductase (dmpp) | 1-hydroxy-2-methyl-2-(E)-butenyl 4-diphosphate + H+ + NADH => Dimethylallyl diphosphate + H2O + NAD+ | cytosol | 1.17.1.2 | CLJU_c21320 | -
dimethylallyltranstransferase | Dimethylallyl diphosphate + Isopentenyl diphosphate => Geranyl diphosphate + Diphosphate | cytosol | 2.5.1.1 | CLJU_c11150 | -
geranyltranstransferase | Geranyl diphosphate + Isopentenyl diphosphate => Farnesyl diphosphate + Diphosphate | cytosol | 2.5.1.10 | CLJU_c11150 | -
Octaprenyl pyrophosphate synthase | Farnesyl diphosphate + 5 Isopentenyl diphosphate => all-trans-Octaprenyl diphosphate + 5 Diphosphate | cytosol | 2.5.1.90 | CLJU_c40310 | -
1,4-dihydroxy-2-naphthoate octaprenyltransferase | 1,4-Dihydroxy-2-naphthoate + H+ + all-trans-Octaprenyl diphosphate => 2-Demethylmenaquinol 8 + CO2 + Diphosphate | cytosol | 2.5.1.74 | CLJU_c40280 | -
S-adenosylmethione:2-demthylmenaquinole methyltransferase (menaquinone 8) | 2-Demethylmenaquinol 8 + S-Adenosyl-L-methionine => S-Adenosyl-L-homocysteine + H+ + Menaquinol 8 | cytosol | 2.1.1.163 | CLJU_c40300 | -
Undecaprenyl diphosphate synthase | Farnesyl diphosphate + 8 Isopentenyl diphosphate => 8 Diphosphate + Undecaprenyl diphosphate | cytosol | 2.5.1, 2.5.1.31, 2.5.1. | CLJU_c13060 or CLJU_c35470 | -
GTP cyclohydrolase I | GTP [cytosol] + H2O [cytosol] => 2-Amino-4-hydroxy-6-(erythro-1,2,3-trihydroxypropyl)dihydropteridine triphosphate [cytosol] + Formate [[] + H+ [cytosol] | several | 3.5.4.16 | CLJU_c06350 | -
GTP diphosphokinase | ATP + GTP => AMP + Guanosine 3'-diphosphate 5'-triphosphate + H+ | cytosol | 2.7.6.5 | CLJU_c33710 | -
hydroxyethylthiazole kinase | 4-Methyl-5-(2-hydroxyethyl)-thiazole + ATP => 4-Methyl-5-(2-phosphoethyl)-thiazole + ADP + H+ | cytosol | 2.7.1.50 | CLJU_c35060 or CLJU_c33050 | -
thiamine-phosphate diphosphorylase | 2-Methyl-4-amino-5-hydroxymethylpyrimidine diphosphate + 4-Methyl-5-(2-phosphoethyl)-thiazole + H+ => Diphosphate + Thiamin monophosphate | cytosol | 2.5.1.3 | CLJU_c13440 or CLJU_c33060 | -
thiamine-phosphate kinase | ATP + Thiamin monophosphate => ADP + Thiamine diphosphate | cytosol | 2.7.4.16 | - | - Closed in the default model.
hydroxymethylpyrimidine kinase (ATP) | 4-Amino-5-hydroxymethyl-2-methylpyrimidine + ATP => 4-Amino-2-methyl-5-phosphomethylpyrimidine + ADP + H+ | cytosol | 2.7.1.49 | CLJU_c33040 | -
phosphomethylpyrimidine kinase | 4-Amino-2-methyl-5-phosphomethylpyrimidine + ATP => 2-Methyl-4-amino-5-hydroxymethylpyrimidine diphosphate + ADP | cytosol | 2.7.4.7 | CLJU_c33040 | -
1-hydroxy-2-methyl-2-(E)-butenyl 4-diphosphate reductase (ipdp) | 1-hydroxy-2-methyl-2-(E)-butenyl 4-diphosphate + H+ + NADH => H2O + Isopentenyl diphosphate + NAD+ | cytosol | 1.17.1.2 | CLJU_c21320 | -
3-methyl-2-oxobutanoate hydroxymethyltransferase | 3-Methyl-2-oxobutanoate + H2O + 5,10-Methylenetetrahydrofolate => 2-Dehydropantoate + 5,6,7,8-Tetrahydrofolate | cytosol | 2.1.2.11 | - | -
2-dehydropantoate 2-reductase | 2-Dehydropantoate + H+ + NADPH => NADP+ + (R)-Pantoate | cytosol | 1.1.1.169 | CLJU_c17690 | -
NAD kinase | ATP + NAD+ => ADP + H+ + NADP+ | cytosol | 2.7.1.23 | CLJU_c11180 | -
NAD synthase (nh3) | ATP + Deamino-NAD+ + Ammonium => AMP + H+ + NAD+ + Diphosphate | cytosol | 6.3.1.5, 6.3.5.1 | CLJU_c06920 | -
nicotinamidase | H2O + Nicotinamide => Nicotinate + Ammonium | cytosol | 3.5.1.19 | CLJU_c23150 | -
pyridoxine kinase | ATP + Pyridoxine => ADP + H+ + Pyridoxine 5'-phosphate | cytosol | 2.7.1.35 | - | -
pyridoxine 5'-phosphate oxidase (anaerboic | NAD+ + Pyridoxine 5'-phosphate => H+ + NADH + Pyridoxal 5'-phosphate | cytosol | - | - | -
quinolinate synthase | Dihydroxyacetone phosphate + Iminoaspartate => 2 H2O + Phosphate + Quinolinate | cytosol | 2.5.1.72 | CLJU_c24430 | -
nicotinate-nucleotide diphosphorylase (carboxylating) | 2 H+ + 5-Phospho-alpha-D-ribose 1-diphosphate + Quinolinate => CO2 + Nicotinate D-ribonucleotide + Diphosphate | cytosol | 2.4.2.19 | CLJU_c24410 or CLJU_c38070 | -
Nicotinate-nucleotide dimethylbenzimidazole phosphoribosyltransferase | 5,6-Dimethylbenzimidazole + Nicotinate D-ribonucleotide => N1-(5-Phospho-alpha-D-ribosyl)-5,6-dimethylbenzimidazole + H+ + Nicotinate | cytosol | 2.4.2.21 | CLJU_c31940 | -
alpha-ribazole 5-phosphate phosphatase | N1-(5-Phospho-alpha-D-ribosyl)-5,6-dimethylbenzimidazole + H2O => Phosphate + N1-(alpha-D-ribosyl)-5,6-dimethylbenzimidazole | cytosol | 3.1.3.73 | CLJU_c35540 | -
riboflavin kinase | ATP + Riboflavin => ADP + FMN + H+ | cytosol | 2.7.1.26 | CLJU_c13190 | -
FMN adenylyltransferase | ATP + FMN + H+ => FAD + Diphosphate | cytosol | 2.7.7.2 | CLJU_c13190 | -
FMN reductase | FMN + H+ + NADPH <=> fmnh2 + NADP+ | cytosol | 1.5.1.-, 1.5.1.38, 1.5.1.39 | - | -
thiamine kinase | ATP + Thiamin => ADP + H+ + Thiamin monophosphate | cytosol | 2.7.1.89 | CLJU_c01390 | -
Cyclic pyranopterin monophosphate synthase | GTP + H2O <=> cpmp + Diphosphate | cytosol | 4.1.99.18 | - | -
Molybdopterin synthase | cpmp + Cu2+ <=> 5 H+ + mpt | cytosol | - | - | -
Molybdopterin adenylyltransferase | ATP + H+ + mpt <=> mptamp + Diphosphate | cytosol | 2.7.7.75 | - | -
Bis-molybdenum cofactor synthase | moco + mptamp <=> AMP + bmoco + Cu2+ | cytosol | - | - | -
Molybdenum cofactor synthase | 2 H+ + Molybdate + mptamp <=> AMP + Cu2+ + H2O + moco | cytosol | - | - | -
Molybdopterin guanine dinucleotide synthase | GTP + H+ + moco <=> mocogdp + Diphosphate | cytosol | - | - | -
Lipoate-ATP adenylate transferase | ATP + lipoate <=> lipoamp + Diphosphate | cytosol | 2.7.7.63, 6.3.1.20 | - | -

Genes: CLJU_c40360, CLJU_c33180, CLJU_c35520, CLJU_c03000, CLJU_c36000, CLJU_c36020, CLJU_c36010, CLJU_c35530, CLJU_c40300, CLJU_c22090, CLJU_c31820, CLJU_c02110, CLJU_c22070, CLJU_c24490, CLJU_c34680, CLJU_c40280, CLJU_c06340, CLJU_c11150, CLJU_c21320, CLJU_c33600, CLJU_c17690, CLJU_c13080, CLJU_c11160, CLJU_c13190, CLJU_c04490, CLJU_c04480, CLJU_c13390, CLJU_c06350, CLJU_c33710, CLJU_c35060, CLJU_c33050, CLJU_c31980, CLJU_c33040, CLJU_c01570, CLJU_c41280, CLJU_c11180, CLJU_c06920, CLJU_c23150, CLJU_c31940, CLJU_c24410, CLJU_c38070, CLJU_c40310, CLJU_c41520, CLJU_c31960, CLJU_c12540, CLJU_c12720, CLJU_c24430, CLJU_c22060, CLJU_c35540, CLJU_c31990, CLJU_c01390, CLJU_c13440, CLJU_c33060, CLJU_c13060, CLJU_c35470, CLJU_c31970